Lactobacillus gasseri SV-16A-US (Tjmoutinho/Lactobacillus): Glycolysis / Gluconeogenesis
Organism: Lactobacillus gasseri
17 reactions and 26 genes.
The model file names no subsystems; reactions are grouped by the subsystem or pathway that their identifiers have in BiGG, VMH, KEGG or MetaCyc, so a group may be only a fragment of its pathway.

reaction | equation | compartment | EC | gene rule | PMID
ATP:oxaloacetate carboxy-lyase (transphosphorylating;phosphoenolpyruvate-forming) | ATP + Oxaloacetate -> ADP + CO2 + Phosphoenolpyruvate | cytosol | 4.1.1.49 | 575604_._3_._peg_._1398 | -
ITP:oxaloacetate carboxy-lyase (adding ITP; phosphoenolpyruvate-forming) | Oxaloacetate + ITP <-> CO2 + Phosphoenolpyruvate + IDP | cytosol | 4.1.1.32 | 575604_._3_._peg_._781 | -
ATP:pyruvate 2-O-phosphotransferase | ATP + Pyruvate <-> ADP + Phosphoenolpyruvate + H+ | cytosol | 2.7.1.40 | 575604_._3_._peg_._318 | -
2-phospho-D-glycerate hydro-lyase (phosphoenolpyruvate-forming) | 2-Phospho-D-glycerate <-> H2O + Phosphoenolpyruvate | cytosol | 4.2.1.11 | 575604_._3_._peg_._1300 or 575604_._3_._peg_._1301 or 575604_._3_._peg_._274 or 575604_._3_._peg_._809 | -
Salicin 6-phosphate glucohydrolase | H2O + Salicin-6P -> beta-D-Glucose 6-phosphate + Saligenin | cytosol | 3.2.1.86 | (575604_._3_._peg_._1190 or 575604_._3_._peg_._1354 or 575604_._3_._peg_._1359 or 575604_._3_._peg_._1364 or 575604_._3_._peg_._1692 or 575604_._3_._peg_._1780) or (575604_._3_._peg_._1190 or 575604_._3_._peg_._1354 or 575604_._3_._peg_._1359 or 575604_._3_._peg_._1364 or 575604_._3_._peg_._1692 or 575604_._3_._peg_._1780) | -
beta-D-Glucose 6-phosphate ketol-isomerase | beta-D-Glucose 6-phosphate <-> D-fructose-6-phosphate | cytosol | 5.3.1.9 | 575604_._3_._peg_._700 | -
alpha-D-Glucose 6-phosphate ketol-isomerase | D-glucose-6-phosphate <-> beta-D-Glucose 6-phosphate | cytosol | 5.1.3.15, 5.3.1.9 | 575604_._3_._peg_._700 | -
D-Glyceraldehyde-3-phosphate:NAD+ oxidoreductase(phosphorylating) | NAD + Phosphate + Glyceraldehyde3-phosphate <-> NADH + H+ + 1,3-Bisphospho-D-glycerate | cytosol | 1.2.1.12, 1.2.1.59 | 575604_._3_._peg_._812 | -
ATP:3-phospho-D-glycerate 1-phosphotransferase | ATP + 3-Phosphoglycerate <-> ADP + 1,3-Bisphospho-D-glycerate | cytosol | 2.7.2.3 | 575604_._3_._peg_._811 | -
GTP:oxaloacetate carboxy-lyase (adding GTP;phosphoenolpyruvate-forming) | Oxaloacetate + GTP -> CO2 + GDP + Phosphoenolpyruvate | cytosol | 4.1.1.32 | 575604_._3_._peg_._781 | -
(S)-Lactate:NAD+ oxidoreductase | NAD + L-Lactate <-> NADH + Pyruvate + H+ | cytosol | 1.1.1.27 | (575604_._3_._peg_._1057 or 575604_._3_._peg_._1283 or 575604_._3_._peg_._1590 or 575604_._3_._peg_._285) or (575604_._3_._peg_._1057 or 575604_._3_._peg_._1283 or 575604_._3_._peg_._1590 or 575604_._3_._peg_._285) | -
D-glyceraldehyde-3-phosphate aldose-ketose-isomerase | Glyceraldehyde3-phosphate <-> Glycerone-phosphate | cytosol | 5.3.1.1 | 575604_._3_._peg_._810 | -
Arbutin 6-phosphate glucohydrolase | H2O + Arbutin-6P -> Quinol + beta-D-Glucose 6-phosphate | cytosol | 3.2.1.86 | (575604_._3_._peg_._1190 or 575604_._3_._peg_._1354 or 575604_._3_._peg_._1359 or 575604_._3_._peg_._1364 or 575604_._3_._peg_._1692 or 575604_._3_._peg_._1780) or (575604_._3_._peg_._1190 or 575604_._3_._peg_._1354 or 575604_._3_._peg_._1359 or 575604_._3_._peg_._1364 or 575604_._3_._peg_._1692 or 575604_._3_._peg_._1780) | -
2-Phospho-D-glycerate 2,3-phosphomutase | 2-Phospho-D-glycerate <-> 3-Phosphoglycerate | cytosol | 5.4.2.1, 5.4.2.11, 5.4.2.12 | 575604_._3_._peg_._1213 or 575604_._3_._peg_._1382 | -
Ethanol:NAD+ oxidoreductase | NAD + Ethanol <-> NADH + H+ + Acetaldehyde | cytosol | 1.1.1.1, 1.1.1.71 | 575604_._3_._peg_._1083 or 575604_._3_._peg_._1083 | -
alpha-D-Glucose 1-phosphate 1,6-phosphomutase | Glucose-1-phosphate <-> D-glucose-6-phosphate | cytosol | 5.4.2.2, 5.4.2.5 | 575604_._3_._peg_._1334 | -
D-glucose 1-epimerase | D-Glucose <-> beta-D-Glucose | cytosol | 5.1.3.3 | 575604_._3_._peg_._823 | -

Genes: 575604_._3_._peg_._1398, 575604_._3_._peg_._781, 575604_._3_._peg_._318, 575604_._3_._peg_._1190, 575604_._3_._peg_._1354, 575604_._3_._peg_._1359, 575604_._3_._peg_._1364, 575604_._3_._peg_._1692, 575604_._3_._peg_._1780, 575604_._3_._peg_._812, 575604_._3_._peg_._700, 575604_._3_._peg_._1057, 575604_._3_._peg_._1283, 575604_._3_._peg_._1590, 575604_._3_._peg_._285, 575604_._3_._peg_._810, 575604_._3_._peg_._811, 575604_._3_._peg_._1213, 575604_._3_._peg_._1382, 575604_._3_._peg_._1083, 575604_._3_._peg_._1300, 575604_._3_._peg_._1301, 575604_._3_._peg_._274, 575604_._3_._peg_._809, 575604_._3_._peg_._1334, 575604_._3_._peg_._823